Th17_SpecificModel_matlab (HelikarLab/COMO): Oxidative phosphorylation
Organism: Homo sapiens
8 reactions and 45 genes.

1. ATP synthase (four protons for one ATP)
   ADP [mitochondrion] + 4 H+ [mitochondrial intermembrane space] + Orthophosphate [mitochondrion] → ATP [mitochondrion] + H2O [mitochondrion] + 3 H+ [mitochondrion]
   Genes: (((ATP5F1D) and (ATP5F1A) and (ATP5F1B) and (ATP5F1C) and (ATP5F1E))) and (((ATP5MG) and (NSF) and (ATP5PD) and (ATP5MF) and (ATP5PF) and (ATP5MC1) and (ATP5ME) and (ATP5PB)) or ((ATP5MC3) and (NSF) and (ATP5PB) and (ATP5PD) and (ATP5ME) and (ATP5MG) and (ATP5MF) and (ATP5PF)) or ((NSF) and (ATP5PB) and (ATP5PD) and (ATP5ME) and (ATP5MG) and (ATP5MC2) and (ATP5MF) and (ATP5PF)))

2. Complex II reaction for respiratory chain
   FADH2 + Ubiquinone-10 → FAD + Ubiquinol-10  (mitochondrion)
   Genes: ((ETFDH) and (ETFB) and (ETFA)) or ((ETFB) and (ETFA))

3. GLYC3PFADm
   FAD + Glycerol 3-Phosphate → Dihydroxyacetone Phosphate + FADH2  (mitochondrion)

4. Inorganic diphosphatase, EC 3.6.1.1
   H2O + Diphosphate → H+ + 2 Orthophosphate  (cytoplasm)
   Genes: PPA1 or LHPP

5. Inorganic diphosphatase, EC 3.6.1.1
   H2O + Diphosphate → H+ + 2 Orthophosphate  (mitochondrion)
   Genes: PPA2

6. Sn-Glycerol-3-Phosphate: (Acceptor) 2-Oxidoreductase, EC 1.1.5.3
   Glycerol 3-Phosphate [cytoplasm] + Ubiquinone-10 [mitochondrion] → Dihydroxyacetone Phosphate [cytoplasm] + Ubiquinol-10 [mitochondrion]
   Genes: GPD2

7. CYOOm2i
   4 Ferrocytochrome C [mitochondrion] + 8 H+ [mitochondrion] + Oxygen [mitochondrion] → 4 Ferricytochrome C [mitochondrion] + 2 H2O [mitochondrion] + 4 H+ [mitochondrial intermembrane space]
   Genes: (UQCRC1) and (UQCRH) and (MT-CYB) and (UQCR11) and (UQCR10) and (UQCRC2) and (CYC1) and (UQCRFS1) and (UQCRQ) and (UQCRB) and (COX6A1) and (COX7A2) and (COX6B1) and (COX7C) and (COX4I1) and (COX7B) and (COX5B) and (COX6A2) and (COX6C) and (COX7B2) and (COX8A) and (COX5A) and (COX8C)

8. CYOR u10mi
   2 Ferricytochrome C [mitochondrion] + 2 H+ [mitochondrion] + Ubiquinol-10 [mitochondrion] → 2 Ferrocytochrome C [mitochondrion] + 4 H+ [mitochondrial intermembrane space] + Ubiquinone-10 [mitochondrion]
   Genes: (UQCRC1) and (UQCRH) and (MT-CYB) and (UQCR10) and (UQCR11) and (UQCRC2) and (UQCRFS1) and (CYC1) and (UQCRQ) and (UQCRB)